Reactions with no subsystem in an organism or community that the file does not name (part 2 of 2)
Subsystem of B_wexlerae (DriesClose/Validation-PaRMMoSaHN), a genome-scale metabolic model of an organism or community that the file does not name. It holds 298 reactions and 104 genes.

- H2O [extracellular space] <-> H2O [cytosol]. H2Ot5, no gene assigned.
- CO2 [extracellular space] <-> CO2 [cytosol]. CO2 transporter via diffusion, no gene assigned.
- O2 [extracellular space] <-> O2 [cytosol]. O2 transport via diffusion, no gene assigned.
- H+ [extracellular space] + 5-Methylthio-D-ribose [extracellular space] <-> H+ [cytosol] + 5-Methylthio-D-ribose [cytosol]. 5-Methylthio-D-ribose transport in/out via proton symport, no gene assigned.
- (R)-1,2-Propanediol [cytosol] <-> (R)-1,2-Propanediol [extracellular space]. (R)-Propane-1,2-diol transport via diffusion (extracellular to periplasm), no gene assigned.
- 1,2-Propanediol [cytosol] <-> 1,2-Propanediol [extracellular space]. (S)-Propane-1,2-diol transport via diffusion (extracellular to periplasm), no gene assigned.
- Acetaldehyde [cytosol] <-> Acetaldehyde [extracellular space]. acetaldehyde transport via diffusion (extracellular to periplasm), no gene assigned.
- HCN [cytosol] <-> HCN [extracellular space]. Cyanide transport via diffusion (extracellular to periplasm), no gene assigned.
- DMSO [cytosol] <-> DMSO [extracellular space]. Dimethyl sulfoxide transport via diffusion (extracellular to periplasm), no gene assigned.
- Methyl sulfide [cytosol] <-> Methyl sulfide [extracellular space]. Dimethyl sulfide transport via diffusion (extracellular to periplasm), no gene assigned.
- Ethanol [cytosol] <-> Ethanol [extracellular space]. ethanol transport via diffusion (extracellular to periplasm), no gene assigned.
- Formaldehyde [cytosol] <-> Formaldehyde [extracellular space]. formaldehyde transport via diffusion (extracellular to periplasm), no gene assigned.
- D-Glyceraldehyde [cytosol] <-> D-Glyceraldehyde [extracellular space]. Glyceraldehyde transport via diffusion (extracellular to periplasm), no gene assigned.
- H2O2 [cytosol] <-> H2O2 [extracellular space]. hydrogen peroxide transport via diffusion (external), no gene assigned.
- H+ [cytosol] + H2S [cytosol] <-> H+ [extracellular space] + H2S [extracellular space]. h2s transport (periplasm), no gene assigned.
- H2 [cytosol] <-> H2 [extracellular space]. hydrogen transport via diffusion (extracellular to periplasm), no gene assigned.
- indol [cytosol] <-> indol [extracellular space]. Indole transport via diffusion (extracellular to periplasm), no gene assigned.
- Molybdate [cytosol] <-> Molybdate [extracellular space]. molybdate transport via diffusion (extracellular to periplasm), no gene assigned.
- Nitrous oxide [cytosol] <-> Nitrous oxide [extracellular space]. nitrious oxide transport via diffusion (extracellular to periplasm), no gene assigned.
- NO [cytosol] <-> NO [extracellular space]. nitric oxide transport via diffusion (extracellular to periplasm), no gene assigned.
- Propanal [cytosol] <-> Propanal [extracellular space]. propanal transport via diffusion (extracellular to periplasm), no gene assigned.
- (CH3)3NO [cytosol] <-> (CH3)3NO [extracellular space]. Trimethylamine N-oxide transport via diffusion (extracellular to periplasm), no gene assigned.
- MTTL [extracellular space] <-> MTTL [cytosol]. Methanethiol Transport, no gene assigned.
- Methane [extracellular space] <-> Methane [cytosol]. Methane Transport, no gene assigned.
- H+ [extracellular space] + CO [cytosol] <-> H+ [cytosol] + CO [extracellular space]. CO transporter via diffusion, no gene assigned.
- Methanol [extracellular space] <-> Methanol [cytosol]. Methanol diffusion, no gene assigned.
- N2 [extracellular space] <-> N2 [cytosol]. Nitrogen exchange, diffusion, no gene assigned.
- hn [extracellular space] <-> hn [cytosol]. Ex16, no gene assigned.
- n-Butanol [cytosol] <-> n-Butanol [extracellular space]. TrnRxn_cpd03662, no gene assigned.
- Acetone [cytosol] <-> Acetone [extracellular space]. Acetone diffusion, no gene assigned.
- 1,3-Propanediol [cytosol] <-> 1,3-Propanediol [extracellular space]. rxn90023_c0, no gene assigned.
- ATP + Dephospho-CoA -> H+ + ADP + CoA in the cytosol. ATP:dephospho-CoA 3'-phosphotransferase (EC 2.7.1.24), no gene assigned.
- UDP-N-acetylglucosamine <-> UDP-N-acetyl-D-mannosamine in the cytosol. UDP-N-acetyl-D-glucosamine 2-epimerase (EC 5.1.3.14), no gene assigned.
- UDP-N-acetyl-D-mannosamine + Undecaprenyl diphospho N-acetyl-glucosamine <-> UDP + N-Acetyl-beta-D-mannosaminyl-1,4-N-acetyl-D- glucosaminyldiphosphoundecaprenol in the cytosol. UDP-N-acetyl-D-mannosamine:N-acetyl-beta-D-glucosaminyldiphosphoundecaprenol beta-1,4-N-acetylmannosaminyltransferase (EC 2.4.1.187), no gene assigned.
- CTP + Glycerol-3-phosphate <-> PPi + CDPglycerol in the cytosol. CTP:sn-glycerol-3-phosphate cytidylyltransferase (EC 2.7.7.39), no gene assigned.
- ATP + ribose-5-phosphate -> H+ + AMP + PRPP in the cytosol. ATP:D-ribose-5-phosphate diphosphotransferase (EC 2.7.6.1), no gene assigned.
- ribose-5-phosphate <-> D-Ribulose5-phosphate in the cytosol. D-ribose-5-phosphate aldose-ketose-isomerase (EC 5.3.1.6), no gene assigned.
- L-Glutamine + Glyceraldehyde3-phosphate + D-Ribulose5-phosphate -> 3 H2O + Phosphate + H+ + L-Glutamate + Pyridoxal phosphate in the cytosol. Pyridoxal 5-phosphate synthase (EC 4.3.3.6), no gene assigned.
- H2O + IMP <-> FAICAR in the cytosol. IMP 1,2-hydrolase (decyclizing) (EC 2.1.2.3, 3.5.4.10), no gene assigned.
- H2O + 5-10-Methylenetetrahydrofolate + 3-Methyl-2-oxobutanoate <-> Tetrahydrofolate + 2-Dehydropantoate in the cytosol. 5,10-Methylenetetrahydrofolate:3-methyl-2-oxobutanoate hydroxymethyltransferase (EC 2.1.2.11), no gene assigned.
- NADP + Pantoate <-> H+ + NADPH + 2-Dehydropantoate in the cytosol. (R)-Pantoate:NADP+ 2-oxidoreductase (EC 1.1.1.169), no gene assigned.
- NAD + CoA + 4MOP -> CO2 + NADH + Isovaleryl-CoA in the cytosol. 4-methyl-2-oxopentanoate:NAD+ oxidoreductase (CoA-mehtylpropanoylating) (EC 1.2.1.25), no gene assigned.
- 17 H+ + 12 NADPH + 6 Malonyl-CoA + Isovaleryl-CoA -> 5 H2O + 6 CO2 + 12 NADP + 7 CoA + fa11 in the cytosol. b-ketoacyl synthetase (Iso-C17:0), no gene assigned.
- NADP + Estradiol <-> H+ + NADPH + Estrone in the cytosol. Estradiol-17beta:NADP+ 17-oxidoreductase (EC 1.1.1.62), no gene assigned.
- NAD + CoA + 3MOP -> CO2 + NADH + 2-Methylbutyryl-CoA in the cytosol. (S)-3-methyl-2-oxopentanoate:NAD+ 2-oxidoreductase (CoA-methylbutanoylating) (EC 1.2.1.25), no gene assigned.
- 17 H+ + 12 NADPH + 6 Malonyl-CoA + 2-Methylbutyryl-CoA -> 5 H2O + 6 CO2 + 12 NADP + 7 CoA + fa12 in the cytosol. b-ketoacyl synthetase (Anteiso-C17:0), no gene assigned.
- NAD + Precorrin 2 -> 2 H+ + NADH + Sirohydrochlorin in the cytosol. S-Adenosyl-L-methionine:uroporphyrin-III C-methyltransferase (EC 1.3.1.76), no gene assigned.
- O2 + 2-Oxoglutarate + cis-3,4-Leucopelargonidin <-> 2 H2O + 2 H+ + CO2 + Succinate + Pelargonidin in the cytosol. leucocyanidin,2-oxoglutarate:oxygen oxidoreductase (EC 1.14.20.4), no gene assigned.
- 2 H+ [extracellular space] + Succinate [extracellular space] <-> 2 H+ [cytosol] + Succinate [cytosol]. Transport of succinate, extracellular (EC 2.A.56.-.-), encoded by KMAKEL_01410 or KMAKEL_07130 or KMAKEL_10665.
- Succinate [cytosol] + H+ [extracellular space] -> H+ [cytosol] + Succinate [extracellular space]. succinate transport out via proton antiport (periplasm), encoded by KMAKEL_01410 or KMAKEL_07130 or KMAKEL_10665.
- H2O [cytosol] + ATP [cytosol] + Succinate [extracellular space] -> Phosphate [cytosol] + H+ [cytosol] + ADP [cytosol] + Succinate [cytosol]. Succinate transport via ABC system, encoded by KMAKEL_16890.
- Isopentenyldiphosphate + Farnesyldiphosphate -> PPi + H+ + trans,trans,cis-Geranylgeranyl diphosphate in the cytosol. Farnesyl diphosphate:Isopentenyl diphosphate farnesyl cistransferase (EC 2.5.1.-), no gene assigned.
- O2 + 2-Oxoglutarate + cis-3,4-Leucopelargonidin -> H2O + CO2 + Succinate + Aromadendrin in the cytosol. leucocyanidin,2-oxoglutarate:oxygen oxidoreductase (EC 1.14.20.4), no gene assigned.
- H+ [extracellular space] + L-Phenylalanine [extracellular space] <-> H+ [cytosol] + L-Phenylalanine [cytosol]. PHEt6 (EC 2.A.3.1.-), no gene assigned.
- H+ [extracellular space] + L-Inositol [extracellular space] <-> H+ [cytosol] + L-Inositol [cytosol]. Myo-inositol transporter 1, no gene assigned.
- 2 H+ [cytosol] + Mn2+ [extracellular space] <-> Mn2+ [cytosol] + 2 H+ [extracellular space]. manganese transport in via proton antiport (EC 2.A.55.-.-), no gene assigned.
- UDP-N-acetylglucosamine + Undecaprenylphosphate <-> UMP + Undecaprenyl diphospho N-acetyl-glucosamine in the cytosol. UDP-N-acetyl-D-glucosamine:undecaprenyl-phosphate N-acetyl-D-glucosamine phosphotransferase (EC 2.7.8.33), no gene assigned.
- H2O + 30 UDP-glucose + 30 UDP-N-acetyl-D-galactosamine <-> 30 H+ + 30 UDP + 30 UMP + tcam in the cytosol. TECA4S, no gene assigned.
- 45 ATP + 45 D-Alanine + Prenol-45n teichoic acid -> 45 PPi + 90 H+ + 45 AMP + Prenol-45n teichoic acid-alanine substituted in the cytosol. D-alanine-poly(phosphoribitol) ligase (EC 6.1.1.13), no gene assigned.
- 45 UDP-glucose + Prenol-45n teichoic acid <-> 45 UDP + Prenol-45n teichoic acid-glucose substituted in the cytosol. Poly(glycerol-phosphate) alpha-glucosyltransferase (EC 2.4.1.52), no gene assigned.
- Glycerol-3-phosphate + fa11coa -> CoA + 1-isoheptadecanoyl-sn-glycerol 3-phosphate in the cytosol. isoheptadecanoyl-glycerol-3-phosphate O-acyltransferase (EC 2.3.1.15), no gene assigned.
- fa11coa + 1-isoheptadecanoyl-sn-glycerol 3-phosphate -> H+ + CoA + 1,2-diisoheptadecanoyl-sn-glycerol 3-phosphate in the cytosol. isoheptadecanoyl-1-acylglycerol-3-phosphate O-acyltransferase (EC 2.3.1.51), no gene assigned.
- CTP + 1,2-diisoheptadecanoyl-sn-glycerol 3-phosphate <-> PPi + H+ + CDP-1,2-diisoheptadecanoylglycerol in the cytosol. isoheptadecanoyl-phosphatidate cytidylyltransferase (EC 2.7.7.41), no gene assigned.
- Glycerol-3-phosphate + CDP-1,2-diisoheptadecanoylglycerol <-> CMP + Diisoheptadecanoylphosphatidylglycerophosphate in the cytosol. isoheptadecanoyl-CDPdiacylglycerol:sn-glycerol-3-phosphate 3-phosphatidyltransferase (EC 2.7.8.5), no gene assigned.
- H2O + Diisoheptadecanoylphosphatidylglycerophosphate -> Phosphate + H+ + Diisoheptadecanoylphosphatidylglycerol in the cytosol. isoheptadecanoyl-Phosphatidylglycerophosphate phosphohydrolase (EC 3.1.3.27), no gene assigned.
- 2 Diisoheptadecanoylphosphatidylglycerol <-> Glycerol + Isoheptadecanoylcardiolipin (B. subtilis) in the cytosol. isoheptadecanoyl-cardiolipin synthase, no gene assigned.
- 2 Phosphatidylglycerol dioctadecanoyl <-> Glycerol + Stearoylcardiolipin (B. subtilis) in the cytosol. stearoyl-cardiolipin synthase, no gene assigned.
- 2 Dianteisoheptadecanoylphosphatidylglycerol <-> Glycerol + Anteisoheptadecanoylcardiolipin (B. subtilis) in the cytosol. anteisoheptadecanoyl-cardiolipin synthase, no gene assigned.
- H2O + 1,2-diisoheptadecanoyl-sn-glycerol 3-phosphate -> Phosphate + H+ + 1,2-Diisoheptadecanoyl-sn-glycerol in the cytosol. isoheptadecanoyl-phosphatidic acid phosphatase (EC 3.1.3.4), no gene assigned.
- UDP-glucose + 1,2-Diisoheptadecanoyl-sn-glycerol <-> UDP + Monoglucosyl-1,2 diisoheptadecanoylglycerol in the cytosol. isoheptadecanoyl-UDP-glucosyltransferase (monoglucosyl), no gene assigned.
- UDP-glucose + Monoglucosyl-1,2 diisoheptadecanoylglycerol <-> UDP + Diglucosyl-1,2 diisoheptadecanoylglycerol in the cytosol. isoheptadecanoyl-UDP-glucosyltransferase (diglucosyl), no gene assigned.
- Glycerol-3-phosphate + fa12coa -> CoA + 1-anteisoheptadecanoyl-sn-glycerol 3-phosphate in the cytosol. anteisoheptadecanoyl-glycerol-3-phosphate O-acyltransferase (EC 2.3.1.15), no gene assigned.
- fa12coa + 1-anteisoheptadecanoyl-sn-glycerol 3-phosphate -> H+ + CoA + 1,2-dianteisoheptadecanoyl-sn-glycerol 3-phosphate in the cytosol. anteisoheptadecanoyl-1-acylglycerol-3-phosphate O-acyltransferase (EC 2.3.1.51), no gene assigned.
- CTP + 1,2-dianteisoheptadecanoyl-sn-glycerol 3-phosphate <-> PPi + H+ + CDP-1,2-dianteisoheptadecanoylglycerol in the cytosol. anteisoheptadecanoyl-phosphatidate cytidylyltransferase (EC 2.7.7.41), no gene assigned.
- Glycerol-3-phosphate + CDP-1,2-dianteisoheptadecanoylglycerol <-> CMP + Dianteisoheptadecanoylphosphatidylglycerophosphate in the cytosol. anteisoheptadecanoyl-CDPdiacylglycerol:sn-glycerol-3-phosphate 3-phosphatidyltransferase (EC 2.7.8.5), no gene assigned.
- H2O + Dianteisoheptadecanoylphosphatidylglycerophosphate -> Phosphate + H+ + Dianteisoheptadecanoylphosphatidylglycerol in the cytosol. anteisoheptadecanoyl-Phosphatidylglycerophosphate phosphohydrolase (EC 3.1.3.27), no gene assigned.
- H2O + 1,2-dianteisoheptadecanoyl-sn-glycerol 3-phosphate -> Phosphate + H+ + 1,2-Dianteisoheptadecanoyl-sn-glycerol in the cytosol. anteisoheptadecanoyl-phosphatidic acid phosphatase (EC 3.1.3.4), no gene assigned.
- UDP-glucose + 1,2-Dianteisoheptadecanoyl-sn-glycerol <-> UDP + Monoglucosyl-1,2 dianteisoheptadecanoylglycerol in the cytosol. anteisoheptadecanoyl-UDP-glucosyltransferase (monoglucosyl), no gene assigned.
- UDP-glucose + Monoglucosyl-1,2 dianteisoheptadecanoylglycerol <-> UDP + Diglucosyl-1,2 dianteisoheptadecanoylglycerol in the cytosol. anteisoheptadecanoyl-UDP-glucosyltransferase (diglucosyl), no gene assigned.
- 24 UDP-glucose + Stearoyllipoteichoic acid (n=24), linked, unsubstituted <-> 24 UDP + Stearoyllipoteichoic acid (n=24), linked, glucose substituted in the cytosol. stearoyl-lipoteichoic acid synthesis (n=24), linked, glucose substituted (EC 2.4.1.52), no gene assigned.
- 24 UDP-glucose + Isoheptadecanoyllipoteichoic acid (n=24), linked, unsubstituted <-> 24 UDP + Isoheptadecanoyllipoteichoic acid (n=24), linked, glucose substituted in the cytosol. isoheptadecanoyl-lipoteichoic acid synthesis (n=24), linked, glucose substituted (EC 2.4.1.52), no gene assigned.
- 24 UDP-glucose + Anteisoheptadecanoyllipoteichoic acid (n=24), linked, unsubstituted <-> 24 UDP + Anteisoheptadecanoyllipoteichoic acid (n=24), linked, glucose substituted in the cytosol. anteisoheptadecanoyl-lipoteichoic acid synthesis (n=24), linked, glucose substituted (EC 2.4.1.52), no gene assigned.
- 24 UDP-N-acetylglucosamine + Stearoyllipoteichoic acid (n=24), linked, unsubstituted <-> 24 UDP + Stearoyllipoteichoic acid (n=24), linked, N-acetyl-D-glucosamine in the cytosol. stearoyl-lipoteichoic acid synthesis (n=24), linked, N-acetylglucosamine substituted (EC 2.7.8.-), no gene assigned.
- 24 UDP-N-acetylglucosamine + Isoheptadecanoyllipoteichoic acid (n=24), linked, unsubstituted <-> 24 UDP + Isoheptadecanoyllipoteichoic acid (n=24), linked, N-acetyl-D-glucosamine in the cytosol. isoheptadecanoyl-lipoteichoic acid synthesis (n=24), linked, N-acetylglucosamine substituted (EC 2.7.8.-), no gene assigned.
- 24 UDP-N-acetylglucosamine + Anteisoheptadecanoyllipoteichoic acid (n=24), linked, unsubstituted <-> 24 UDP + Anteisoheptadecanoyllipoteichoic acid (n=24), linked, N-acetyl-D-glucosamine in the cytosol. anteisoheptadecanoyl-lipoteichoic acid synthesis (n=24), linked, N-acetylglucosamine substituted (EC 2.7.8.-), no gene assigned.
- 24 ATP + 24 D-Alanine + Stearoyllipoteichoic acid (n=24), linked, unsubstituted -> 24 PPi + 48 H+ + 24 AMP + Stearoyllipoteichoic acid (n=24), linked, D-alanine substituted in the cytosol. stearoyl-lipoteichoic acid synthesis (n=24), unlinked, D-alanine substituted, no gene assigned.
- 24 ATP + 24 D-Alanine + Isoheptadecanoyllipoteichoic acid (n=24), linked, unsubstituted -> 24 PPi + 48 H+ + 24 AMP + Isoheptadecanoyllipoteichoic acid (n=24), linked, D-alanine substituted in the cytosol. isoheptadecanoyl-lipoteichoic acid synthesis (n=24), unlinked, D-alanine substituted, no gene assigned.
- 24 ATP + 24 D-Alanine + Anteisoheptadecanoyllipoteichoic acid (n=24), linked, unsubstituted -> 24 PPi + 48 H+ + 24 AMP + Anteisoheptadecanoyllipoteichoic acid (n=24), linked, D-alanine substituted in the cytosol. anteisoheptadecanoyl-lipoteichoic acid synthesis (n=24), unlinked, D-alanine substituted, no gene assigned.
- 2 H+ + NH3 + NADPH + tetrahydrodipicolinate <-> NADP + meso-2,6-Diaminopimelate in the cytosol. diaminopimelate dehydrogenase, no gene assigned.
- 23 H+ + 16 NADPH + Acetoacetyl-ACP + 7 Malonyl-acyl-carrierprotein- -> 8 H2O + 7 CO2 + 16 NADP + 7 ACP + Octadecanoyl-ACP in the cytosol. Fatty acid biosynthesis (n-C18:0), no gene assigned.
- H+ + Octadecanoyl-ACP + 1-octadecanoyl-sn-glycerol 3-phosphate -> ACP + 1,2-dioctadecanoyl-sn-glycerol 3-phosphate in the cytosol. 1-octadecanoyl-sn-glycerol 3-phosphate O-acyltransferase (n-C18:0) (EC 2.3.1.51), no gene assigned.
- CTP + 1,2-dioctadecanoyl-sn-glycerol 3-phosphate -> PPi + H+ + CDP-1,2-dioctadecanoylglycerol in the cytosol. CDP-diacylglycerol synthetase (n-C18:0) (EC 2.7.7.41), no gene assigned.
- Glycerol-3-phosphate + CDP-1,2-dioctadecanoylglycerol -> CMP + Phosphatidylglycerophosphate dioctadecanoyl in the cytosol. Phosphatidylglycerol synthase (n-C18:0) (EC 2.7.8.5), no gene assigned.
- H2O + Phosphatidylglycerophosphate dioctadecanoyl -> Phosphate + H+ + Phosphatidylglycerol dioctadecanoyl in the cytosol. phosphatidylglycerol phosphate phosphatase (n-C18:0) (EC 3.1.3.27), no gene assigned.
- H2O + 1,2-dioctadecanoyl-sn-glycerol 3-phosphate -> Phosphate + H+ + 1,2-Diacyl-sn-glycerol dioctadecanoyl in the cytosol. Phosphatidate phosphatase (n-C18:0) (EC 3.1.3.4), no gene assigned.
- UDP-glucose + 1,2-Diacyl-sn-glycerol dioctadecanoyl <-> UDP + Monoglucosyl-1,2 distearoylglycerol in the cytosol. stearoyl-UDP-glucosyltransferase (monoglucosyl), no gene assigned.
- UDP-glucose + Monoglucosyl-1,2 distearoylglycerol <-> UDP + Diglucosyl-1,2 distearoylglycerol in the cytosol. stearoyl-UDP-glucosyltransferase (diglucosyl), no gene assigned.
- Glycerol-3-phosphate + Octadecanoyl-ACP -> ACP + 1-octadecanoyl-sn-glycerol 3-phosphate in the cytosol. glycerol-3-phosphate acyltransferase (C18:0) (EC 2.3.1.15), no gene assigned.
- H+ [extracellular space] + GSH [extracellular space] <-> H+ [cytosol] + GSH [cytosol]. Glutathione transport via proton symport, no gene assigned.
- ATP + alpha-D-Ribose 5-phosphate -> H+ + AMP + PRPP in the cytosol. ATP:D-ribose-5-phosphate diphosphotransferase (EC 2.7.6.1), no gene assigned.
- H2O [cytosol] + ATP [cytosol] + Heme [extracellular space] -> Phosphate [cytosol] + H+ [cytosol] + ADP [cytosol] + Heme [cytosol]. Heme transport via ABC system, encoded by KMAKEL_03635 or KMAKEL_11795.
- H2O [cytosol] + ATP [cytosol] + Heme [cytosol] -> Phosphate [cytosol] + H+ [cytosol] + ADP [cytosol] + Heme [extracellular space]. heme-transporting ATPase (EC 3.6.3.41), encoded by KMAKEL_03635 or KMAKEL_11795.
- H2O [cytosol] + ATP [cytosol] + Zn2+ [extracellular space] -> Phosphate [cytosol] + H+ [cytosol] + ADP [cytosol] + Zn2+ [cytosol]. zinc transport via ABC system (EC 3.A.1.15.-, 7.2.2.s), encoded by KMAKEL_03425 or KMAKEL_04485 or KMAKEL_13380 or KMAKEL_13390 or KMAKEL_16875 or KMAKEL_19135 or KMAKEL_20385.
- H2O [cytosol] + ATP [cytosol] + Zn2+ [cytosol] -> Phosphate [cytosol] + H+ [cytosol] + ADP [cytosol] + Zn2+ [extracellular space]. Zn2+-exporting ATPase (EC 3.6.3.5, 7.2.2.j), encoded by KMAKEL_03425 or KMAKEL_04485 or KMAKEL_13380 or KMAKEL_13390 or KMAKEL_16875 or KMAKEL_19135 or KMAKEL_20385.
- Zn2+ [cytosol] + 2 H+ [extracellular space] <-> 2 H+ [cytosol] + Zn2+ [extracellular space]. zinc (Zn+2) transport out via proton antiport (periplasm), no gene assigned.
- H2O [cytosol] + ATP [cytosol] + L-Lysine [extracellular space] -> Phosphate [cytosol] + H+ [cytosol] + ADP [cytosol] + L-Lysine [cytosol]. ATP phosphohydrolase (polar-amino-acid-importing) (EC 3.6.3.21), encoded by KMAKEL_11280 or KMAKEL_11285 or KMAKEL_12725.
- L-Lysine [cytosol] + H+ [extracellular space] -> H+ [cytosol] + L-Lysine [extracellular space]. L-lysine transport out via proton antiport reversible, encoded by KMAKEL_18505.
- L-Lysine [extracellular space] + H+ [extracellular space] <-> H+ [cytosol] + L-Lysine [cytosol]. Lysine transporter, encoded by KMAKEL_18505.
- H2O [cytosol] + ATP [cytosol] + L-Arginine [extracellular space] -> Phosphate [cytosol] + H+ [cytosol] + ADP [cytosol] + L-Arginine [cytosol]. ATP phosphohydrolase (polar-amino-acid-importing) (EC 3.6.3.21, 3.A.1.3.-), encoded by KMAKEL_11280 or KMAKEL_11285 or KMAKEL_12725.
- L-Arginine [extracellular space] + H+ [extracellular space] <-> H+ [cytosol] + L-Arginine [cytosol]. Arginine symporter, encoded by KMAKEL_11255 or KMAKEL_16390.
- L-Arginine [cytosol] + H+ [extracellular space] -> H+ [cytosol] + L-Arginine [extracellular space]. L-arginine transport out via proton antiport (cytoplasm to periplasm), encoded by KMAKEL_11255 or KMAKEL_16390.
- H2O [cytosol] + ATP [cytosol] + L-Glutamine [extracellular space] -> Phosphate [cytosol] + H+ [cytosol] + ADP [cytosol] + L-Glutamine [cytosol]. ATP phosphohydrolase (polar-amino-acid-importing) (EC 3.6.3.21, 7.4.2.1), encoded by KMAKEL_11285 or KMAKEL_12725.
- L-Glutamine [extracellular space] + Na+ [extracellular space] <-> L-Glutamine [cytosol] + Na+ [cytosol]. Na+ Glutamine symporter, encoded by KMAKEL_02270.
- L-Glutamine [extracellular space] + H+ [extracellular space] <-> H+ [cytosol] + L-Glutamine [cytosol]. L-glutamine reversible transport via proton symport, encoded by KMAKEL_02270.
- L-Glutamine [cytosol] + H+ [extracellular space] -> H+ [cytosol] + L-Glutamine [extracellular space]. L-glutamine transport in via proton antiport (vacuolar), encoded by KMAKEL_02270.
- H2O [cytosol] + ATP [cytosol] + Ornithine [extracellular space] -> Phosphate [cytosol] + H+ [cytosol] + ADP [cytosol] + Ornithine [cytosol]. ornithine transport via ABC system (EC 3.6.3.21), encoded by KMAKEL_12725.
- Ornithine [extracellular space] + H+ [extracellular space] <-> H+ [cytosol] + Ornithine [cytosol]. Arginine permease, encoded by KMAKEL_11255 or KMAKEL_16390.
- Ornithine [cytosol] + H+ [extracellular space] -> H+ [cytosol] + Ornithine [extracellular space]. ornithine mitochondrial transport via proton antiport, encoded by KMAKEL_11255 or KMAKEL_16390.
- H2O [cytosol] + ATP [cytosol] + D-Ribose [extracellular space] -> Phosphate [cytosol] + H+ [cytosol] + ADP [cytosol] + D-Ribose [cytosol]. monosaccharide-transporting ATPase (EC 3.6.3.17), encoded by KMAKEL_03555 or KMAKEL_11460 or KMAKEL_13095 or KMAKEL_13580.
- H2O [cytosol] + ATP [cytosol] + D-Ribose [cytosol] -> Phosphate [cytosol] + H+ [cytosol] + ADP [cytosol] + D-Ribose [extracellular space]. D-ribose transport out via ABC system (EC 3.A.1.2.-), encoded by KMAKEL_03555 or KMAKEL_11460 or KMAKEL_13095 or KMAKEL_13580.
- H2O [cytosol] + ATP [cytosol] + Co2+ [extracellular space] -> Phosphate [cytosol] + H+ [cytosol] + ADP [cytosol] + Co2+ [cytosol]. Cobalt-ABC transport, encoded by KMAKEL_00370 or KMAKEL_03635 or KMAKEL_04810 or KMAKEL_04815 or KMAKEL_13380 or KMAKEL_13390 or KMAKEL_13760 or KMAKEL_16875 or KMAKEL_20385.
- H2O [cytosol] + ATP [cytosol] + Co2+ [cytosol] -> Phosphate [cytosol] + H+ [cytosol] + ADP [cytosol] + Co2+ [extracellular space]. Cobalt (Co+2) ABC transporter (periplasm), encoded by KMAKEL_00370 or KMAKEL_03635 or KMAKEL_04810 or KMAKEL_04815 or KMAKEL_13380 or KMAKEL_13390 or KMAKEL_13760 or KMAKEL_16875 or KMAKEL_20385.
- Co2+ [cytosol] + 2 H+ [extracellular space] <-> 2 H+ [cytosol] + Co2+ [extracellular space]. cobalt (Co+2) transport out via proton antiport (periplasm), no gene assigned.
- H2O [cytosol] + ATP [cytosol] + L-Threonine [extracellular space] -> Phosphate [cytosol] + H+ [cytosol] + ADP [cytosol] + L-Threonine [cytosol]. ATP phosphohydrolase (polar-amino-acid-importing) (EC 3.6.3.21), encoded by KMAKEL_11285 or KMAKEL_12725 or KMAKEL_12990.
- L-Threonine [extracellular space] + H+ [extracellular space] <-> H+ [cytosol] + L-Threonine [cytosol]. THRt2, encoded by KMAKEL_20565.
- L-Threonine [cytosol] + H+ [extracellular space] -> H+ [cytosol] + L-Threonine [extracellular space]. L-threonine efflux transport via proton antiport (periplasm), encoded by KMAKEL_20565.
- L-Threonine [extracellular space] + Na+ [extracellular space] <-> L-Threonine [cytosol] + Na+ [cytosol]. L-threonine  via sodium symport (periplasm), encoded by KMAKEL_20565.
- L-Threonine [cytosol] + H+ [extracellular space] <-> H+ [cytosol] + L-Threonine [periplasm]. transport of l-threonine [cytosol-extraorganism](secondary antiport), encoded by KMAKEL_20565.
- H2O [cytosol] + ATP [cytosol] + Ni2+ [extracellular space] -> Phosphate [cytosol] + H+ [cytosol] + ADP [cytosol] + Ni2+ [cytosol]. nickel transport via ABC system (EC 3.6.3.24, 7.2.2.i), encoded by KMAKEL_03635 or KMAKEL_07535 or KMAKEL_10575 or KMAKEL_11800 or KMAKEL_11805 or KMAKEL_13750 or KMAKEL_13760 or KMAKEL_16040 or KMAKEL_16875.
- H2O [cytosol] + ATP [cytosol] + Ni2+ [cytosol] -> Phosphate [cytosol] + H+ [cytosol] + ADP [cytosol] + Ni2+ [extracellular space]. Nickle (Ni+2) ABC transporter (periplasm), encoded by KMAKEL_03635 or KMAKEL_07535 or KMAKEL_10575 or KMAKEL_11800 or KMAKEL_11805 or KMAKEL_13750 or KMAKEL_13760 or KMAKEL_16040 or KMAKEL_16875.
- Ni2+ [cytosol] + 2 H+ [extracellular space] <-> 2 H+ [cytosol] + Ni2+ [extracellular space]. nickle (Ni+2) transport out via proton antiport (periplasm), encoded by KMAKEL_03240 or KMAKEL_15260.
- H2O [cytosol] + ATP [cytosol] + L-Methionine [extracellular space] -> Phosphate [cytosol] + H+ [cytosol] + ADP [cytosol] + L-Methionine [cytosol]. nonpolar-amino-acid-transporting ATPase (EC 3.6.3.22), encoded by KMAKEL_12990 or KMAKEL_14795 or KMAKEL_18135.
- L-Methionine [cytosol] + H+ [extracellular space] -> H+ [cytosol] + L-Methionine [extracellular space]. L-methionine transport out via proton antiport, encoded by KMAKEL_01965 or KMAKEL_11145.
- H+ [extracellular space] + L-Methionine [extracellular space] <-> H+ [cytosol] + L-Methionine [cytosol]. L-methionine reversible transport via proton symport, encoded by KMAKEL_01965 or KMAKEL_11145.
- H2O [cytosol] + ATP [cytosol] + L-Cysteine [extracellular space] -> Phosphate [cytosol] + H+ [cytosol] + ADP [cytosol] + L-Cysteine [cytosol]. ATP phosphohydrolase (polar-amino-acid-importing) (EC 3.6.3.21), encoded by KMAKEL_11285 or KMAKEL_17835.
- H2O [cytosol] + ATP [cytosol] + L-Cysteine [cytosol] -> Phosphate [cytosol] + H+ [cytosol] + ADP [cytosol] + L-Cysteine [extracellular space]. L-cysteine export via ABC system (cytoplasm to periplasm), encoded by KMAKEL_11285 or KMAKEL_17835.
- H+ [extracellular space] + L-Cysteine [extracellular space] <-> H+ [cytosol] + L-Cysteine [cytosol]. L-cysteine reversible transport via proton symport, no gene assigned.
- H+ [extracellular space] + L-Asparagine [extracellular space] <-> H+ [cytosol] + L-Asparagine [cytosol]. L-asparagine transport in via proton symport, encoded by KMAKEL_02270.
- L-Asparagine [cytosol] + H+ [extracellular space] -> H+ [cytosol] + L-Asparagine [extracellular space]. L-asparagine transport in via proton antiport (vacuolar), encoded by KMAKEL_02270.
- H2O [cytosol] + ATP [cytosol] + L-Asparagine [extracellular space] -> Phosphate [cytosol] + H+ [cytosol] + ADP [cytosol] + L-Asparagine [cytosol]. L-asparagine transport via ABC system (periplasm) (EC 3.6.3.21), encoded by KMAKEL_11285 or KMAKEL_12725.
- H2O [cytosol] + ATP [cytosol] + Ca2+ [cytosol] -> Phosphate [cytosol] + H+ [cytosol] + ADP [cytosol] + Ca2+ [extracellular space]. calcium efflux  via ABC system (EC 3.6.3.-, 3.6.3.8, 7.2.2.h), encoded by KMAKEL_08975 or KMAKEL_13380 or KMAKEL_16040 or KMAKEL_16875.
- 2 H+ [extracellular space] + Ca2+ [cytosol] <-> 2 H+ [cytosol] + Ca2+ [extracellular space]. calcium transport in/out via proton antiporter (EC 2.A.19.-.-), no gene assigned.
- H2O [cytosol] + ATP [cytosol] + Ca2+ [extracellular space] -> Phosphate [cytosol] + H+ [cytosol] + ADP [cytosol] + Ca2+ [cytosol]. calcium transport via ABC system (EC 3.6.3.-), encoded by KMAKEL_08975 or KMAKEL_13380 or KMAKEL_16040 or KMAKEL_16875.
- 3 Na+ [extracellular space] + Ca2+ [cytosol] -> 3 Na+ [cytosol] + Ca2+ [extracellular space]. calcium / sodium antiporter (1:1), no gene assigned.
- H2O [cytosol] + ATP [cytosol] + Cd2+ [cytosol] -> Phosphate [cytosol] + H+ [cytosol] + ADP [cytosol] + Cd2+ [extracellular space]. Cadmium-translocating P-type ATPase (EC 3.6.3.3, 3.6.3.46, 3.A.3.-.-), encoded by KMAKEL_13380 or KMAKEL_13390 or KMAKEL_16040 or KMAKEL_16875 or KMAKEL_19135 or KMAKEL_20385 or KMAKEL_20400.
- H+ [extracellular space] + Cd2+ [cytosol] <-> H+ [cytosol] + Cd2+ [extracellular space]. cadmium (Cd+2) transport out via proton antiport (periplasm), no gene assigned.
- H2O [cytosol] + ATP [cytosol] + Cd2+ [extracellular space] -> Phosphate [cytosol] + H+ [cytosol] + ADP [cytosol] + Cd2+ [cytosol]. cadmium transport in via ABC system, encoded by KMAKEL_13380 or KMAKEL_13390 or KMAKEL_16040 or KMAKEL_16875 or KMAKEL_19135 or KMAKEL_20385 or KMAKEL_20400.
- H2O [cytosol] + ATP [cytosol] + Cu2+ [cytosol] -> Phosphate [cytosol] + H+ [cytosol] + ADP [cytosol] + Cu2+ [extracellular space]. Copper-transporting ATPase (EC 3.6.3.-, 3.6.3.4, 3.A.3.-.-), encoded by KMAKEL_09965 or KMAKEL_13380 or KMAKEL_13390 or KMAKEL_16875 or KMAKEL_19135 or KMAKEL_20385.
- H+ [extracellular space] + Cu2+ [cytosol] <-> H+ [cytosol] + Cu2+ [extracellular space]. copper transport out via proton antiport, encoded by KMAKEL_15260.
- H2O [cytosol] + ATP [cytosol] + Cu2+ [extracellular space] -> Phosphate [cytosol] + H+ [cytosol] + ADP [cytosol] + Cu2+ [cytosol]. Copper transport via ABC system, encoded by KMAKEL_09965 or KMAKEL_13380 or KMAKEL_13390 or KMAKEL_16875 or KMAKEL_19135 or KMAKEL_20385.
- H+ [extracellular space] + Formate [extracellular space] <-> H+ [cytosol] + Formate [cytosol]. formate transport in via proton symport, encoded by KMAKEL_01305.
- Formate [cytosol] + H+ [extracellular space] -> H+ [cytosol] + Formate [extracellular space]. formate transport out via proton antiport, encoded by KMAKEL_01305.
- Formate [cytosol] + H+ [extracellular space] + Oxalate [extracellular space] <-> H+ [cytosol] + Oxalate [cytosol] + Formate [extracellular space]. oxalate formate antiporter, encoded by KMAKEL_01305.
- ATP + Formate + AICAR -> Phosphate + ADP + FAICAR in the cytosol. 5-formaminoimidazole-4-carboxamide-1-beta-D-ribofuranosyl 5'-monophosphate synthetase (EC 6.3.4.-, 6.3.4.23), no gene assigned.
- H+ [extracellular space] + Melibiose [extracellular space] <-> H+ [cytosol] + Melibiose [cytosol]. melibiose transport in via symport, encoded by KMAKEL_12000.
- Melibiose [cytosol] + H+ [extracellular space] -> H+ [cytosol] + Melibiose [extracellular space]. melibiose transport in via antiport (periplasm), encoded by KMAKEL_12000.
- H+ [extracellular space] + Nitrite [extracellular space] <-> H+ [cytosol] + Nitrite [cytosol]. nitrite transport in via proton symport, reversible, encoded by KMAKEL_08470.
- Nitrite [cytosol] + H+ [extracellular space] -> H+ [cytosol] + Nitrite [extracellular space]. nitrite transport out via proton antiport, encoded by KMAKEL_08470.